Pathway: Steroid degradation - Streptomyces sp. CCM_MD2014
KEGG pathway strd00984
Organism: Streptomyces sp. CCM_MD2014 (Prokaryotes > Bacteria > Actinomycetota > Streptomyces)
Projected from a reference pathway through KEGG orthologs, so not all of it need apply to this organism.
Class: Metabolism > Xenobiotics biodegradation and metabolism

Reactions
  Cholesterol => Cholest-4-en-3-one. Cholesterol + Oxygen <=> Cholest-4-en-3-one + Hydrogen peroxide (R01459, EC 1.1.3.6). Catalysed by cholesterol oxidase: NI25_15015.
  3-Hydroxy-9,10-secoandrosta-1,3,5(10)-triene-9,17-dione => 3,4-Dihydroxy-9,10-secoandrosta-1,3,5(10)-triene-9,17-dione. 3-Hydroxy-9,10-secoandrosta-1,3,5(10)-triene-9,17-dione + Reduced FMN + Oxygen <=> 3,4-Dihydroxy-9,10-secoandrosta-1,3,5(10)-triene-9,17-dione + FMN + H2O (R09819, EC 1.14.14.12). Catalysed by 3-hydroxy-9,10-secoandrosta-1,3,5(10)-triene-9,17-dione monooxygenase reductase component: NI25_18930.
